Glutathione metabolism in Prochlorococcus marinus (strain SARG / CCMP1375 / SS120)
Subsystem of Path2Models BMID000000140335, a genome-scale metabolic model of Prochlorococcus marinus (strain SARG / CCMP1375 / SS120). It holds 15 reactions and 11 genes.
The model assigns no subsystems; reactions are grouped by the KEGG pathway of their KEGG reaction, so a group may be only a fragment of its pathway. Arrows are two-way because the pipeline did not curate directions.

- CO(2) + D-ribulose 5-phosphate(2-) + NADPH ⇌ 6-phosphonatooxy-D-gluconate + NADP(+) in the intracellular. 6-phospho-D-gluconate:NADP+ 2-oxidoreductase (decarboxylating) (EC 1.1.1.-, 1.1.1.44), encoded by Pro0843. KEGG R01528.
- H(+) + 6-O-phosphono-D-glucono-1,5-lactone + NADPH ⇌ NADP(+) + beta-D-glucose 6-phosphate(2-) in the intracellular. D-glucose-6-phosphate:NADP+ 1-oxidoreductase (EC 1.1.1.49), encoded by Pro1124. KEGG R00835, R02736.
- CO(2) + 2-oxoglutarate + NADPH ⇌ NADP(+) + isocitrate(3-) in the intracellular. Isocitrate:NADP+ oxidoreductase (decarboxylating) (EC 1.1.1.42), encoded by Pro1752. KEGG R00267.
- H(+) + glutathione disulfide(2-) + NADPH ⇌ NADP(+) + 2 glutathione in the intracellular. glutathione:NADP+ oxidoreductase (EC 1.6.4.2, 1.8.1.7), encoded by Pro0569. KEGG R00115.
- hydrogen peroxide + 2 glutathione ⇌ glutathione disulfide(2-) + 2 H2O in the intracellular. glutathione:hydrogen-peroxide oxidoreductase (EC 1.11.1.9), encoded by Pro1221. KEGG R00274.
- H(+) + glutathione + ADP + phosphate ⇌ glycine + ATP + L-gamma-glutamyl-L-cysteinate(1-) in the intracellular. gamma-L-glutamyl-L-cysteine:glycine ligase (ADP-forming) (EC 6.3.2.3), encoded by Pro0203. KEGG R00497.
- H2O + L-cysteinylglycine ⇌ glycine + L-cysteine zwitterion in the intracellular. L-cysteinylglycine dipeptidase (EC 3.4.11.1, 3.4.11.2, 3.4.11.23, 3.4.13.-, 3.4.13.18, 3.4.13.3), encoded by Pro1413. KEGG R00899.
- H2O + R-S-Cysteinylglycine ⇌ S-alkyl-L-cysteine + glycine in the intracellular. R04951 (EC 3.4.11.1, 3.4.11.2, 3.4.11.23, 3.4.13.-), encoded by Pro1413. KEGG R04951.
- H2O + glutathione ⇌ L-cysteinylglycine + L-glutamate in the intracellular. glutathione gamma-glutamylaminopeptidase (EC 2.3.2.2, 3.4.11.4, 3.4.19.13), encoded by Pro1522. KEGG R00494.
- H(+) + an L-amino acid + glutathione ⇌ 5-L-glutamyl amino acid + L-cysteinylglycine in the intracellular. glutathione:L-amino-acid 5-glutamyltransferase (EC 2.3.2.2), encoded by Pro1522. KEGG R01262.
- H2O + R-S-Glutathione ⇌ H(+) + R-S-Cysteinylglycine + L-glutamate in the intracellular. (5-Glutamyl)-peptide:amino-acid 5-glutamyltransferase (EC 2.3.2.2), encoded by Pro1522. KEGG R03916.
- hexyl group + R-S-Glutathione ⇌ glutathione + RX in the intracellular. RX:glutathione R-transferase (EC 2.5.1.18), encoded by Pro0130 or Pro0568. KEGG R03522.
- H(+) + 5'-S-methyl-5'-thioadenosine + spermine(4+) ⇌ spermidine(3+) + S-adenosylmethioninaminium in the intracellular. S-adenosylmethioninamine:spermidine 3-aminopropyltransferase (EC 2.5.1.16, 2.5.1.22), encoded by Pro1848. KEGG R02869.
- H(+) + spermidine(3+) + 5'-S-methyl-5'-thioadenosine ⇌ putrescine + S-adenosylmethioninaminium in the intracellular. S-adenosylmethioninamine:putrescine 3-aminopropyltransferase (EC 2.5.1.16), encoded by Pro1848. KEGG R01920.
- H(+) + 5'-S-methyl-5'-thioadenosine + aminopropylcadaverine ⇌ S-adenosylmethioninaminium + cadaverine in the intracellular. S-adenosylmethioninamine:cadaverine 3-aminopropyltransferase (EC 2.5.1.16), encoded by Pro1848. KEGG R08359.

Genes: Pro0843, Pro1124, Pro1848, Pro1522, Pro1221, Pro1752, Pro0203, Pro0130, Pro0568, Pro0569, Pro1413